Pathway: Metabolic pathways - Serratia plymuthica S13 (part 2 of 10)
KEGG pathway sry01100
Organism: Serratia plymuthica S13 (Prokaryotes > Bacteria > Enterobacteria > Serratia)
The steps and any description are KEGG's general ones. This genome's genes are matched to them by orthology.

De novo purine biosynthesis, PRPP + glutamine => IMP (module M00048, complete in this genome)
11. 1-(5'-Phosphoribosyl)-5-formamido-4-imidazolecarboxamide <=> IMP. IMP + H2O <=> 1-(5'-Phosphoribosyl)-5-formamido-4-imidazolecarboxamide (R01127, EC 3.5.4.10). Catalysed by phosphoribosylaminoimidazolecarboxamide formyltransferase / IMP cyclohydrolase: purH.

Pentose phosphate pathway (Pentose phosphate cycle) (module M00004, complete in this genome)
1. beta-D-Glucose 6-phosphate <=> D-Glucono-1,5-lactone 6-phosphate. beta-D-Glucose 6-phosphate + NADP+ <=> D-Glucono-1,5-lactone 6-phosphate + NADPH + H+ (R02736, EC 1.1.1.363, 1.1.1.49). Catalysed by glucose-6-phosphate 1-dehydrogenase: M621_14235. Alternatively: beta-D-Glucose 6-phosphate + NAD+ <=> D-Glucono-1,5-lactone 6-phosphate + NADH + H+ (R10907, EC 1.1.1.363). Catalysed by glucose-6-phosphate 1-dehydrogenase: M621_14235.
2. D-Glucono-1,5-lactone 6-phosphate <=> 6-Phospho-D-gluconate. D-Glucono-1,5-lactone 6-phosphate + H2O <=> 6-Phospho-D-gluconate (R02035, EC 3.1.1.31). Catalysed by 6-phosphogluconolactonase: M621_06585, M621_22795.
3. 6-Phospho-D-gluconate <=> D-Ribulose 5-phosphate. 6-Phospho-D-gluconate + NADP+ <=> D-Ribulose 5-phosphate + CO2 + NADPH + H+ (R01528, EC 1.1.1.44). Catalysed by 6-phosphogluconate dehydrogenase: M621_08225. Alternatively: 6-Phospho-D-gluconate + NAD+ <=> D-Ribulose 5-phosphate + CO2 + NADH + H+ (R10221, EC 1.1.1.343). Catalysed by 6-phosphogluconate dehydrogenase: M621_08225.
4. D-Ribulose 5-phosphate <=> D-Xylulose 5-phosphate (R01529, EC 5.1.3.1). Catalysed by ribulose-phosphate 3-epimerase: M621_16150, M621_23980.
5. From the product of step 3: D-Ribulose 5-phosphate <=> D-Ribose 5-phosphate. D-Ribose 5-phosphate <=> D-Ribulose 5-phosphate (R01056, EC 5.3.1.6). Catalysed by ribose 5-phosphate isomerase A: M621_20855.
6. D-Ribose 5-phosphate + D-Xylulose 5-phosphate <=> Sedoheptulose 7-phosphate + D-Glyceraldehyde 3-phosphate. Sedoheptulose 7-phosphate + D-Glyceraldehyde 3-phosphate <=> D-Ribose 5-phosphate + D-Xylulose 5-phosphate (R01641, EC 2.2.1.1). Catalysed by transketolase: M621_18475, M621_21005.
7. Sedoheptulose 7-phosphate + D-Glyceraldehyde 3-phosphate <=> D-Erythrose 4-phosphate + D-Fructose 6-phosphate (R08575, EC 2.2.1.2). Catalysed by transaldolase: M621_02960, M621_18470.
8. D-Erythrose 4-phosphate + D-Xylulose 5-phosphate <=> D-Fructose 6-phosphate + D-Glyceraldehyde 3-phosphate. D-Fructose 6-phosphate + D-Glyceraldehyde 3-phosphate <=> D-Erythrose 4-phosphate + D-Xylulose 5-phosphate (R01067, EC 2.2.1.1). Catalysed by transketolase: M621_18475, M621_21005.
9. D-Fructose 6-phosphate <=> alpha-D-Glucose 6-phosphate. alpha-D-Glucose 6-phosphate <=> D-Fructose 6-phosphate (R13199, EC 5.3.1.9). Catalysed by glucose-6-phosphate isomerase: pgi (M621_23385).
10. alpha-D-Glucose 6-phosphate <=> beta-D-Glucose 6-phosphate (R02739, EC 5.1.3.15, 5.3.1.9). Catalysed by glucose-6-phosphate 1-epimerase: M621_14025; glucose-6-phosphate isomerase: pgi.

Valine/isoleucine biosynthesis, pyruvate => valine / 2-oxobutanoate => isoleucine (module M00019, complete in this genome)
1. Pyruvate <=> (S)-2-Acetolactate. (S)-2-Acetolactate + CO2 <=> 2 Pyruvate (R00226, EC 2.2.1.6). Catalysed by acetolactate synthase I/II/III large subunit: M621_03160, M621_03230, M621_17475, M621_18230, M621_21015, M621_24750; acetolactate synthase I/III small subunit: M621_03155, ilvH (M621_03235); acetolactate synthase II small subunit: ilvM (M621_24745).
2. (S)-2-Acetolactate <=> 3-Hydroxy-3-methyl-2-oxobutanoic acid (R05071, EC 1.1.1.86). Catalysed by ketol-acid reductoisomerase: M621_24715.
3. 3-Hydroxy-3-methyl-2-oxobutanoic acid => (R)-2,3-Dihydroxy-3-methylbutanoate. (R)-2,3-Dihydroxy-3-methylbutanoate + NADP+ <=> 3-Hydroxy-3-methyl-2-oxobutanoic acid + NADPH + H+ (R04440, EC 1.1.1.86). Catalysed by ketol-acid reductoisomerase: M621_24715.
* Alternative to steps 2-3: (S)-2-Acetolactate => (R)-2,3-Dihydroxy-3-methylbutanoate. (R)-2,3-Dihydroxy-3-methylbutanoate + NADP+ <=> (S)-2-Acetolactate + NADPH + H+ (R04439, EC 1.1.1.86). Catalysed by ketol-acid reductoisomerase: M621_24715.
4. (R)-2,3-Dihydroxy-3-methylbutanoate <=> 3-Methyl-2-oxobutanoic acid. (R)-2,3-Dihydroxy-3-methylbutanoate <=> 3-Methyl-2-oxobutanoic acid + H2O (R04441, EC 4.2.1.9). Catalysed by dihydroxy-acid dehydratase: M621_24735.
5. 3-Methyl-2-oxobutanoic acid <=> L-Valine. L-Valine + 2-Oxoglutarate <=> 3-Methyl-2-oxobutanoic acid + L-Glutamate (R01214, EC 2.6.1.42). Catalysed by branched-chain amino acid aminotransferase: M621_24740.
6. New starting compound: 2-Oxobutanoate <=> (S)-2-Aceto-2-hydroxybutanoate. Pyruvate + 2-Oxobutanoate <=> (S)-2-Aceto-2-hydroxybutanoate + CO2 (R08648, EC 2.2.1.6). Catalysed by acetolactate synthase I/II/III large subunit: M621_03160, M621_03230, M621_17475, M621_18230, M621_21015, M621_24750; acetolactate synthase I/III small subunit: M621_03155, ilvH; acetolactate synthase II small subunit: ilvM.
7. (S)-2-Aceto-2-hydroxybutanoate <=> (R)-3-Hydroxy-3-methyl-2-oxopentanoate (R05069, EC 1.1.1.86). Catalysed by ketol-acid reductoisomerase: M621_24715.
8. (R)-3-Hydroxy-3-methyl-2-oxopentanoate => (R)-2,3-Dihydroxy-3-methylpentanoate. (R)-2,3-Dihydroxy-3-methylpentanoate + NADP+ <=> (R)-3-Hydroxy-3-methyl-2-oxopentanoate + NADPH + H+ (R05068, EC 1.1.1.86). Catalysed by ketol-acid reductoisomerase: M621_24715.
9. (R)-2,3-Dihydroxy-3-methylpentanoate <=> (S)-3-Methyl-2-oxopentanoic acid. (R)-2,3-Dihydroxy-3-methylpentanoate <=> (S)-3-Methyl-2-oxopentanoic acid + H2O (R05070, EC 4.2.1.9). Catalysed by dihydroxy-acid dehydratase: M621_24735.
10. (S)-3-Methyl-2-oxopentanoic acid <=> L-Isoleucine. L-Isoleucine + 2-Oxoglutarate <=> (S)-3-Methyl-2-oxopentanoic acid + L-Glutamate (R02199, EC 2.6.1.42). Catalysed by branched-chain amino acid aminotransferase: M621_24740.

Methionine salvage pathway (module M00034, complete in this genome)
1. L-Methionine <=> S-Adenosyl-L-methionine. Orthophosphate + Diphosphate + S-Adenosyl-L-methionine <=> ATP + L-Methionine + H2O (R00177, EC 2.5.1.6). Catalysed by S-adenosylmethionine synthetase: M621_21100.
2. S-Adenosyl-L-methionine <=> S-Adenosylmethioninamine. S-Adenosyl-L-methionine + H+ <=> S-Adenosylmethioninamine + CO2 (R00178, EC 4.1.1.50). Catalysed by S-adenosylmethionine decarboxylase: M621_21235.
3. S-Adenosylmethioninamine <=> 5'-Methylthioadenosine. S-Adenosylmethioninamine + Putrescine <=> 5'-Methylthioadenosine + Spermidine (R01920, EC 2.5.1.16). Catalysed by spermidine synthase: M621_21230.
4. 5'-Methylthioadenosine <=> 5-Methylthio-D-ribose. 5'-Methylthioadenosine + H2O <=> Adenine + 5-Methylthio-D-ribose (R01401, EC 3.2.2.9). Catalysed by adenosylhomocysteine nucleosidase: M621_03425, M621_08390.
5. 5-Methylthio-D-ribose <=> S-Methyl-5-thio-D-ribose 1-phosphate. ATP + 5-Methylthio-D-ribose <=> ADP + S-Methyl-5-thio-D-ribose 1-phosphate (R04143, EC 2.7.1.100). Catalysed by 5-methylthioribose kinase: M621_04410.
* Alternative to steps 4-5: 5'-Methylthioadenosine <=> S-Methyl-5-thio-D-ribose 1-phosphate. 5'-Methylthioadenosine + Orthophosphate <=> Adenine + S-Methyl-5-thio-D-ribose 1-phosphate (R01402, EC 2.4.2.28). Catalysed by purine-nucleoside/S-methyl-5'-thioadenosine phosphorylase / adenosine deaminase: M621_04080.
6. S-Methyl-5-thio-D-ribose 1-phosphate <=> S-Methyl-5-thio-D-ribulose 1-phosphate (R04420, EC 5.3.1.23). Catalysed by methylthioribose-1-phosphate isomerase: M621_04405.
7. S-Methyl-5-thio-D-ribulose 1-phosphate <=> 2,3-Diketo-5-methylthiopentyl-1-phosphate. S-Methyl-5-thio-D-ribulose 1-phosphate <=> 2,3-Diketo-5-methylthiopentyl-1-phosphate + H2O (R07392, EC 4.2.1.109). Catalysed by methylthioribulose-1-phosphate dehydratase: M621_04390.
8. 2,3-Diketo-5-methylthiopentyl-1-phosphate <=> 2-Hydroxy-3-keto-5-methylthiopentenyl-1-phosphate. Reaction R07393. No gene is listed for this step.
9. 2-Hydroxy-3-keto-5-methylthiopentenyl-1-phosphate <=> 1,2-Dihydroxy-5-(methylthio)pent-1-en-3-one. Reaction R07394. No gene is listed for this step.
* Alternative to steps 8-9: 2,3-Diketo-5-methylthiopentyl-1-phosphate <=> 1,2-Dihydroxy-5-(methylthio)pent-1-en-3-one. 2,3-Diketo-5-methylthiopentyl-1-phosphate + H2O <=> 1,2-Dihydroxy-5-(methylthio)pent-1-en-3-one + Orthophosphate (R07395, EC 3.1.3.77). Catalysed by enolase-phosphatase E1: M621_04395.
10. 1,2-Dihydroxy-5-(methylthio)pent-1-en-3-one <=> 4-Methylthio-2-oxobutanoic acid. 1,2-Dihydroxy-5-(methylthio)pent-1-en-3-one + Oxygen <=> 4-Methylthio-2-oxobutanoic acid + Formate (R07364, EC 1.13.11.54). Catalysed by 1,2-dihydroxy-3-keto-5-methylthiopentene dioxygenase: M621_04400.
11. 4-Methylthio-2-oxobutanoic acid <=> L-Methionine. 4-Methylthio-2-oxobutanoic acid + L-Glutamate <=> L-Methionine + 2-Oxoglutarate (R07396, EC 2.6.1.57). Catalysed by aromatic-amino-acid transaminase: M621_15795, M621_23220.

Heme biosynthesis, plants and bacteria, glutamate => heme (module M00121, complete in this genome)
1. L-Glutamate <=> L-Glutamyl-tRNA(Glu). tRNA(Glu) + L-Glutamate + ATP <=> L-Glutamyl-tRNA(Glu) + Diphosphate + AMP (R05578, EC 6.1.1.17). Catalysed by glutamyl-tRNA synthetase: gltX (M621_18130).
2. L-Glutamyl-tRNA(Glu) <=> (S)-4-Amino-5-oxopentanoate. L-Glutamyl-tRNA(Glu) + NADPH + H+ <=> (S)-4-Amino-5-oxopentanoate + tRNA(Glu) + NADP+ (R04109, EC 1.2.1.70). Catalysed by glutamyl-tRNA reductase: hemA (M621_10045).
3. (S)-4-Amino-5-oxopentanoate <=> 5-Aminolevulinate. 5-Aminolevulinate <=> (S)-4-Amino-5-oxopentanoate (R02272, EC 5.4.3.8). Catalysed by glutamate-1-semialdehyde 2,1-aminomutase: M621_03400.
4. 5-Aminolevulinate <=> Porphobilinogen. 2 5-Aminolevulinate <=> Porphobilinogen + 2 H2O (R00036, EC 4.2.1.24). Catalysed by porphobilinogen synthase: M621_01050.
5. Porphobilinogen <=> Hydroxymethylbilane. 4 Porphobilinogen + H2O <=> Hydroxymethylbilane + 4 Ammonia (R00084, EC 2.5.1.61). Catalysed by hydroxymethylbilane synthase: hemC (M621_00690).
6. Hydroxymethylbilane <=> Uroporphyrinogen III. Hydroxymethylbilane <=> Uroporphyrinogen III + H2O (R03165, EC 4.2.1.75). Catalysed by uroporphyrinogen-III synthase: hemD (M621_00685).
7. Uroporphyrinogen III <=> Coproporphyrinogen III. Uroporphyrinogen III <=> Coproporphyrinogen III + 4 CO2 (R03197, EC 4.1.1.37). Catalysed by uroporphyrinogen decarboxylase: hemE (M621_01260).
8. Coproporphyrinogen III <=> Protoporphyrinogen IX. Coproporphyrinogen III + Oxygen <=> Protoporphyrinogen IX + 2 CO2 + 2 H2O (R03220, EC 1.3.3.3). Catalysed by coproporphyrinogen III oxidase: M621_18400. Alternatively: Coproporphyrinogen III + 2 S-Adenosyl-L-methionine <=> Protoporphyrinogen IX + 2 CO2 + 2 L-Methionine + 2 5'-Deoxyadenosine (R06895, EC 1.3.98.3). Catalysed by oxygen-independent coproporphyrinogen III oxidase: M621_25370.
9. Protoporphyrinogen IX <=> Protoporphyrin. Protoporphyrinogen IX + 3 Quinone <=> Protoporphyrin + 3 Hydroquinone (R09489, EC 1.3.5.3). Catalysed by menaquinone-dependent protoporphyrinogen oxidase: M621_01105.
10. Protoporphyrin <=> Heme. Protoporphyrin + Fe2+ <=> Heme + 2 H+ (R00310, EC 4.98.1.1). Catalysed by protoporphyrin/coproporphyrin ferrochelatase: M621_05420.

Histidine biosynthesis, PRPP => histidine (module M00026, complete in this genome)
1. 5-Phospho-alpha-D-ribose 1-diphosphate <=> 1-(5-Phospho-D-ribosyl)-ATP. 1-(5-Phospho-D-ribosyl)-ATP + Diphosphate <=> ATP + 5-Phospho-alpha-D-ribose 1-diphosphate (R01071, EC 2.4.2.17). Catalysed by ATP phosphoribosyltransferase: hisG (M621_08285).
2. 1-(5-Phospho-D-ribosyl)-ATP <=> Phosphoribosyl-AMP. 1-(5-Phospho-D-ribosyl)-ATP + H2O <=> Phosphoribosyl-AMP + Diphosphate (R04035, EC 3.6.1.31). Catalysed by phosphoribosyl-AMP cyclohydrolase / phosphoribosyl-ATP pyrophosphohydrolase: M621_08250.
3. Phosphoribosyl-AMP <=> 5-(5-Phospho-D-ribosylaminoformimino)-1-(5-phosphoribosyl)-imidazole-4-carboxamide. Phosphoribosyl-AMP + H2O <=> 5-(5-Phospho-D-ribosylaminoformimino)-1-(5-phosphoribosyl)-imidazole-4-carboxamide (R04037, EC 3.5.4.19). Catalysed by phosphoribosyl-AMP cyclohydrolase / phosphoribosyl-ATP pyrophosphohydrolase: M621_08250.
4. 5-(5-Phospho-D-ribosylaminoformimino)-1-(5-phosphoribosyl)-imidazole-4-carboxamide <=> N-(5'-Phospho-D-1'-ribulosylformimino)-5-amino-1-(5''-phospho-D-ribosyl)-4-imidazolecarboxamide (R04640, EC 5.3.1.16). Catalysed by phosphoribosylformimino-5-aminoimidazole carboxamide ribotide isomerase: M621_08260.
5. N-(5'-Phospho-D-1'-ribulosylformimino)-5-amino-1-(5''-phospho-D-ribosyl)-4-imidazolecarboxamide <=> D-erythro-1-(Imidazol-4-yl)glycerol 3-phosphate. N-(5'-Phospho-D-1'-ribulosylformimino)-5-amino-1-(5''-phospho-D-ribosyl)-4-imidazolecarboxamide + L-Glutamine <=> D-erythro-1-(Imidazol-4-yl)glycerol 3-phosphate + 1-(5'-Phosphoribosyl)-5-amino-4-imidazolecarboxamide + L-Glutamate (R04558, EC 4.3.2.10). Catalysed by imidazole glycerol-phosphate synthase subunit HisF: M621_08255; imidazole glycerol-phosphate synthase subunit HisH: hisH (M621_08265).
6. D-erythro-1-(Imidazol-4-yl)glycerol 3-phosphate <=> 3-(Imidazol-4-yl)-2-oxopropyl phosphate. D-erythro-1-(Imidazol-4-yl)glycerol 3-phosphate <=> 3-(Imidazol-4-yl)-2-oxopropyl phosphate + H2O (R03457, EC 4.2.1.19). Catalysed by imidazoleglycerol-phosphate dehydratase / histidinol-phosphatase: M621_08270.
7. 3-(Imidazol-4-yl)-2-oxopropyl phosphate <=> L-Histidinol phosphate. L-Histidinol phosphate + 2-Oxoglutarate <=> 3-(Imidazol-4-yl)-2-oxopropyl phosphate + L-Glutamate (R03243, EC 2.6.1.9). Catalysed by histidinol-phosphate aminotransferase: M621_08275, M621_10460.
8. L-Histidinol phosphate <=> L-Histidinol. L-Histidinol phosphate + H2O <=> L-Histidinol + Orthophosphate (R03013, EC 3.1.3.15). Catalysed by imidazoleglycerol-phosphate dehydratase / histidinol-phosphatase: M621_08270; histidinol-phosphatase: M621_08330.
9. L-Histidinol <=> L-Histidinal. L-Histidinol + NAD+ <=> L-Histidinal + NADH + H+ (R03012, EC 1.1.1.23). Catalysed by histidinol dehydrogenase: hisD (M621_08280), M621_10505.
10. L-Histidinal <=> L-Histidine. L-Histidinal + H2O + NAD+ <=> L-Histidine + NADH + H+ (R01163, EC 1.1.1.23). Catalysed by histidinol dehydrogenase: hisD, M621_10505.

KDO2-lipid A biosynthesis, Raetz pathway, LpxL-LpxM type (module M00060, complete in this genome)
1. UDP-N-acetyl-alpha-D-glucosamine <=> UDP-3-O-(3-hydroxytetradecanoyl)-N-acetylglucosamine. (3R)-3-Hydroxytetradecanoyl-[acyl-carrier protein] + UDP-N-acetyl-alpha-D-glucosamine <=> Acyl-carrier protein + UDP-3-O-(3-hydroxytetradecanoyl)-N-acetylglucosamine (R04567, EC 2.3.1.129). Catalysed by UDP-N-acetylglucosamine acyltransferase: M621_11935, M621_20110.
2. UDP-3-O-(3-hydroxytetradecanoyl)-N-acetylglucosamine <=> UDP-3-O-(3-hydroxytetradecanoyl)-D-glucosamine. UDP-3-O-(3-hydroxytetradecanoyl)-N-acetylglucosamine + H2O <=> UDP-3-O-(3-hydroxytetradecanoyl)-D-glucosamine + Acetate (R04587, EC 3.5.1.108). Catalysed by UDP-3-O-[3-hydroxymyristoyl] N-acetylglucosamine deacetylase: lpxC (M621_03325).
3. UDP-3-O-(3-hydroxytetradecanoyl)-D-glucosamine <=> UDP-2,3-bis(3-hydroxytetradecanoyl)glucosamine. UDP-3-O-(3-hydroxytetradecanoyl)-D-glucosamine + (3R)-3-Hydroxytetradecanoyl-[acyl-carrier protein] <=> UDP-2,3-bis(3-hydroxytetradecanoyl)glucosamine + Acyl-carrier protein (R04550, EC 2.3.1.191). Catalysed by UDP-3-O-[3-hydroxymyristoyl] glucosamine N-acyltransferase: lpxD (M621_20120).
4. UDP-2,3-bis(3-hydroxytetradecanoyl)glucosamine <=> Lipid X. UDP-2,3-bis(3-hydroxytetradecanoyl)glucosamine + H2O <=> UMP + Lipid X (R04549, EC 3.6.1.54). Catalysed by UDP-2,3-diacylglucosamine hydrolase: M621_05620.
5. UDP-2,3-bis(3-hydroxytetradecanoyl)glucosamine + Lipid X <=> Lipid A disaccharide. UDP-2,3-bis(3-hydroxytetradecanoyl)glucosamine + Lipid X <=> UDP + Lipid A disaccharide (R04606, EC 2.4.1.182). Catalysed by lipid-A-disaccharide synthase: lpxB (M621_20105).
6. Lipid A disaccharide <=> 2,3,2'3'-Tetrakis(3-hydroxytetradecanoyl)-D-glucosaminyl-1,6-beta-D-glucosamine 1,4'-bisphosphate. ATP + Lipid A disaccharide <=> ADP + 2,3,2'3'-Tetrakis(3-hydroxytetradecanoyl)-D-glucosaminyl-1,6-beta-D-glucosamine 1,4'-bisphosphate (R04657, EC 2.7.1.130). Catalysed by tetraacyldisaccharide 4'-kinase: lpxK (M621_08760).
7. 2,3,2'3'-Tetrakis(3-hydroxytetradecanoyl)-D-glucosaminyl-1,6-beta-D-glucosamine 1,4'-bisphosphate <=> 3-Deoxy-D-manno-octulosonyl-lipid IV(A). 2,3,2'3'-Tetrakis(3-hydroxytetradecanoyl)-D-glucosaminyl-1,6-beta-D-glucosamine 1,4'-bisphosphate + CMP-3-deoxy-D-manno-octulosonate <=> 3-Deoxy-D-manno-octulosonyl-lipid IV(A) + CMP (R04658, EC 2.4.99.12). Catalysed by 3-deoxy-D-manno-octulosonic-acid transferase: M621_25185.
8. 3-Deoxy-D-manno-octulosonyl-lipid IV(A) <=> KDO2-lipid IVA. 3-Deoxy-D-manno-octulosonyl-lipid IV(A) + CMP-3-deoxy-D-manno-octulosonate <=> KDO2-lipid IVA + CMP (R05074, EC 2.4.99.13). Catalysed by 3-deoxy-D-manno-octulosonic-acid transferase: M621_25185.
9. KDO2-lipid IVA <=> Lauroyl-KDO2-lipid IV(A). Dodecanoyl-[acyl-carrier protein] + KDO2-lipid IVA <=> Lauroyl-KDO2-lipid IV(A) + Acyl-carrier protein (R05146, EC 2.3.1.241). Catalysed by Kdo2-lipid IVA lauroyltransferase/acyltransferase: M621_09475.
10. Lauroyl-KDO2-lipid IV(A) <=> KDO2-lipid A. Tetradecanoyl-[acp] + Lauroyl-KDO2-lipid IV(A) <=> KDO2-lipid A + Acyl-carrier protein (R05075, EC 2.3.1.243). Catalysed by lauroyl-Kdo2-lipid IVA myristoyltransferase: M621_14255.

Glycolysis (Embden-Meyerhof pathway), glucose => pyruvate (module M00001, complete in this genome)
1. alpha-D-Glucose <=> alpha-D-Glucose 6-phosphate. ATP + alpha-D-Glucose <=> ADP + alpha-D-Glucose 6-phosphate (R01786, EC 2.7.1.2). Catalysed by glucokinase: glk (M621_18060).
2. alpha-D-Glucose 6-phosphate <=> D-Fructose 6-phosphate. Reaction R13199 (pgi), as in step 9 of module M00004.
3. D-Fructose 6-phosphate <=> D-Fructose 1,6-bisphosphate. ATP + D-Fructose 6-phosphate <=> ADP + D-Fructose 1,6-bisphosphate (R00756, EC 2.7.1.11). Catalysed by 6-phosphofructokinase 1: M621_11460, M621_25035.
4. D-Fructose 1,6-bisphosphate <=> Glycerone phosphate + D-Glyceraldehyde 3-phosphate (R01068, EC 4.1.2.13). Catalysed by fructose-bisphosphate aldolase, class II: M621_04850, M621_11445, M621_20955; fructose-bisphosphate aldolase, class I: M621_18965.
5. Glycerone phosphate <=> D-Glyceraldehyde 3-phosphate. D-Glyceraldehyde 3-phosphate <=> Glycerone phosphate (R01015, EC 5.3.1.1). Catalysed by triosephosphate isomerase (TIM): M621_25025.
6. D-Glyceraldehyde 3-phosphate <=> 3-Phospho-D-glyceroyl phosphate. D-Glyceraldehyde 3-phosphate + Orthophosphate + NAD+ <=> 3-Phospho-D-glyceroyl phosphate + NADH + H+ (R01061, EC 1.2.1.12). Catalysed by glyceraldehyde 3-phosphate dehydrogenase (phosphorylating): M621_14020, M621_16030.
7. 3-Phospho-D-glyceroyl phosphate <=> 3-Phospho-D-glycerate. ATP + 3-Phospho-D-glycerate <=> ADP + 3-Phospho-D-glyceroyl phosphate (R01512, EC 2.7.2.3). Catalysed by phosphoglycerate kinase: M621_20960.
8. 3-Phospho-D-glycerate <=> 2-Phospho-D-glycerate. 2-Phospho-D-glycerate <=> 3-Phospho-D-glycerate (R01518, EC 5.4.2.11, 5.4.2.12). Catalysed by 2,3-bisphosphoglycerate-dependent phosphoglycerate mutase: gpmA (M621_06515); 2,3-bisphosphoglycerate-independent phosphoglycerate mutase: M621_25100; 2,3-bisphosphoglycerate-dependent phosphoglycerate mutase: M621_02910.
9. 2-Phospho-D-glycerate <=> Phosphoenolpyruvate. 2-Phospho-D-glycerate <=> Phosphoenolpyruvate + H2O (R00658, EC 4.2.1.11). Catalysed by enolase 1/2/3: eno (M621_03500).
10. Phosphoenolpyruvate <=> Pyruvate. ATP + Pyruvate <=> ADP + Phosphoenolpyruvate (R00200, EC 2.7.1.40). Catalysed by pyruvate kinase: M621_11020, M621_14245.

Lysine biosynthesis, succinyl-DAP pathway, aspartate => lysine (module M00016, complete in this genome)
1. L-Aspartate <=> 4-Phospho-L-aspartate. ATP + L-Aspartate <=> ADP + 4-Phospho-L-aspartate (R00480, EC 2.7.2.4). Catalysed by aspartate kinase: M621_23395; bifunctional aspartokinase / homoserine dehydrogenase 1: thrA (M621_02935); bifunctional aspartokinase / homoserine dehydrogenase 2: metL (M621_24925).
2. 4-Phospho-L-aspartate <=> L-Aspartate 4-semialdehyde. L-Aspartate 4-semialdehyde + Orthophosphate + NADP+ <=> 4-Phospho-L-aspartate + NADPH + H+ (R02291, EC 1.2.1.11). Catalysed by aspartate-semialdehyde dehydrogenase: M621_24220.
3. L-Aspartate 4-semialdehyde <=> (2S,4S)-4-Hydroxy-2,3,4,5-tetrahydrodipicolinate. L-Aspartate 4-semialdehyde + Pyruvate <=> (2S,4S)-4-Hydroxy-2,3,4,5-tetrahydrodipicolinate + H2O (R10147, EC 4.3.3.7). Catalysed by 4-hydroxy-tetrahydrodipicolinate synthase: M621_11215, M621_18630, M621_24170.
4. (2S,4S)-4-Hydroxy-2,3,4,5-tetrahydrodipicolinate <=> 2,3,4,5-Tetrahydrodipicolinate. 2,3,4,5-Tetrahydrodipicolinate + NAD+ + H2O <=> (2S,4S)-4-Hydroxy-2,3,4,5-tetrahydrodipicolinate + NADH + H+ (R04198, EC 1.17.1.8). Catalysed by 4-hydroxy-tetrahydrodipicolinate reductase: M621_03050. Alternatively: 2,3,4,5-Tetrahydrodipicolinate + NADP+ + H2O <=> (2S,4S)-4-Hydroxy-2,3,4,5-tetrahydrodipicolinate + NADPH + H+ (R04199, EC 1.17.1.8). Catalysed by 4-hydroxy-tetrahydrodipicolinate reductase: M621_03050.
5. 2,3,4,5-Tetrahydrodipicolinate <=> N-Succinyl-2-L-amino-6-oxoheptanedioate. Succinyl-CoA + 2,3,4,5-Tetrahydrodipicolinate + H2O <=> CoA + N-Succinyl-2-L-amino-6-oxoheptanedioate (R04365, EC 2.3.1.117). Catalysed by 2,3,4,5-tetrahydropyridine-2,6-dicarboxylate N-succinyltransferase: dapD (M621_20185).
6. N-Succinyl-2-L-amino-6-oxoheptanedioate <=> N-Succinyl-LL-2,6-diaminoheptanedioate. N-Succinyl-LL-2,6-diaminoheptanedioate + 2-Oxoglutarate <=> N-Succinyl-2-L-amino-6-oxoheptanedioate + L-Glutamate (R04475, EC 2.6.1.17). Catalysed by acetylornithine/N-succinyldiaminopimelate aminotransferase: argD (M621_23885).
7. N-Succinyl-LL-2,6-diaminoheptanedioate <=> LL-2,6-Diaminoheptanedioate. N-Succinyl-LL-2,6-diaminoheptanedioate + H2O <=> Succinate + LL-2,6-Diaminoheptanedioate (R02734, EC 3.5.1.18). Catalysed by succinyl-diaminopimelate desuccinylase: M621_18575.
8. LL-2,6-Diaminoheptanedioate <=> meso-2,6-Diaminoheptanedioate (R02735, EC 5.1.1.7). Catalysed by diaminopimelate epimerase: dapF (M621_00710), M621_07130.
9. meso-2,6-Diaminoheptanedioate <=> L-Lysine. meso-2,6-Diaminoheptanedioate <=> L-Lysine + CO2 (R00451, EC 4.1.1.20). Catalysed by diaminopimelate decarboxylase: M621_20415, M621_21705.

Methionine biosynthesis, aspartate => homoserine => methionine (module M00017, complete in this genome)
1. L-Aspartate <=> 4-Phospho-L-aspartate. Reaction R00480 (M621_23395, thrA, metL), as in step 1 of module M00016.
2. 4-Phospho-L-aspartate <=> L-Aspartate 4-semialdehyde. Reaction R02291 (M621_24220), as in step 2 of module M00016.
3. L-Aspartate 4-semialdehyde <=> L-Homoserine. L-Homoserine + NAD+ <=> L-Aspartate 4-semialdehyde + NADH + H+ (R01773, EC 1.1.1.3). Catalysed by bifunctional aspartokinase / homoserine dehydrogenase 1: thrA; bifunctional aspartokinase / homoserine dehydrogenase 2: metL. Alternatively: L-Homoserine + NADP+ <=> L-Aspartate 4-semialdehyde + NADPH + H+ (R01775, EC 1.1.1.3). Catalysed by bifunctional aspartokinase / homoserine dehydrogenase 1: thrA; bifunctional aspartokinase / homoserine dehydrogenase 2: metL.
4. L-Homoserine <=> O-Succinyl-L-homoserine. Succinyl-CoA + L-Homoserine <=> CoA + O-Succinyl-L-homoserine (R01777, EC 2.3.1.46). Catalysed by homoserine O-succinyltransferase/O-acetyltransferase: M621_23495.
5. O-Succinyl-L-homoserine <=> L-Cystathionine. O-Succinyl-L-homoserine + L-Cysteine <=> L-Cystathionine + Succinate (R03260, EC 2.5.1.48). Catalysed by cystathionine gamma-synthase: M621_24930.
6. From the product of step 3: L-Homoserine <=> O-Phospho-L-homoserine. ATP + L-Homoserine <=> ADP + O-Phospho-L-homoserine (R01771, EC 2.7.1.39). Catalysed by homoserine kinase: M621_02940.
7. O-Phospho-L-homoserine <=> L-Cystathionine. Reaction R13363. No gene is listed for this step.
8. L-Cystathionine <=> L-Homocysteine. L-Cystathionine + H2O <=> L-Homocysteine + Ammonia + Pyruvate (R01286, EC 4.4.1.13). Catalysed by cysteine-S-conjugate beta-lyase: M621_22130; cysteine-S-conjugate beta-lyase: M621_11480, M621_14355, M621_16180.
9. L-Homocysteine <=> L-Methionine. 5-Methyltetrahydrofolate + L-Homocysteine <=> Tetrahydrofolate + L-Methionine (R00946, EC 2.1.1.13). Catalysed by 5-methyltetrahydrofolate--homocysteine methyltransferase: metH (M621_23450). Alternatively: 5-Methyltetrahydropteroyltri-L-glutamate + L-Homocysteine <=> Tetrahydropteroyltri-L-glutamate + L-Methionine (R04405, EC 2.1.1.14). Catalysed by 5-methyltetrahydropteroyltriglutamate--homocysteine methyltransferase: M621_00990, M621_16290.

Riboflavin biosynthesis, plants and bacteria, GTP => riboflavin/FMN/FAD (module M00125, complete in this genome)
1. GTP <=> 2,5-Diamino-6-(5-phospho-D-ribosylamino)pyrimidin-4(3H)-one. GTP + 4 H2O <=> Formate + 2,5-Diamino-6-(5-phospho-D-ribosylamino)pyrimidin-4(3H)-one + 2 Orthophosphate (R00425, EC 3.5.4.25). Catalysed by GTP cyclohydrolase II: ribA (M621_13655).
2. 2,5-Diamino-6-(5-phospho-D-ribosylamino)pyrimidin-4(3H)-one <=> 5-Amino-6-(5'-phosphoribosylamino)uracil. 2,5-Diamino-6-(5-phospho-D-ribosylamino)pyrimidin-4(3H)-one + H2O <=> 5-Amino-6-(5'-phosphoribosylamino)uracil + Ammonia (R03459, EC 3.5.4.26). Catalysed by diaminohydroxyphosphoribosylaminopyrimidine deaminase / 5-amino-6-(5-phosphoribosylamino)uracil reductase: ribD (M621_04990).
3. 5-Amino-6-(5'-phosphoribosylamino)uracil <=> 5-Amino-6-(5'-phospho-D-ribitylamino)uracil. 5-Amino-6-(5'-phospho-D-ribitylamino)uracil + NADP+ <=> 5-Amino-6-(5'-phosphoribosylamino)uracil + NADPH + H+ (R03458, EC 1.1.1.193). Catalysed by diaminohydroxyphosphoribosylaminopyrimidine deaminase / 5-amino-6-(5-phosphoribosylamino)uracil reductase: ribD.
4. 5-Amino-6-(5'-phospho-D-ribitylamino)uracil <=> 5-Amino-6-(1-D-ribitylamino)uracil. 5-Amino-6-(5'-phospho-D-ribitylamino)uracil + H2O <=> 5-Amino-6-(1-D-ribitylamino)uracil + Orthophosphate (R07280, EC 3.1.3.104). Catalysed by FMN hydrolase / 5-amino-6-(5-phospho-D-ribitylamino)uracil phosphatase: M621_00725.
5. New starting compound: D-Ribulose 5-phosphate <=> L-3,4-Dihydroxybutan-2-one 4-phosphate. D-Ribulose 5-phosphate <=> L-3,4-Dihydroxybutan-2-one 4-phosphate + Formate (R07281, EC 4.1.99.12). Catalysed by 3,4-dihydroxy 2-butanone 4-phosphate synthase: ribB (M621_22320).
6. 5-Amino-6-(1-D-ribitylamino)uracil + L-3,4-Dihydroxybutan-2-one 4-phosphate <=> 6,7-Dimethyl-8-(D-ribityl)lumazine. 5-Amino-6-(1-D-ribitylamino)uracil + L-3,4-Dihydroxybutan-2-one 4-phosphate <=> 6,7-Dimethyl-8-(D-ribityl)lumazine + 2 H2O + Orthophosphate (R04457, EC 2.5.1.78). Catalysed by 6,7-dimethyl-8-ribityllumazine synthase: ribH (M621_04995).
7. 6,7-Dimethyl-8-(D-ribityl)lumazine <=> Riboflavin. 2 6,7-Dimethyl-8-(D-ribityl)lumazine <=> Riboflavin + 5-Amino-6-(1-D-ribitylamino)uracil (R00066, EC 2.5.1.9). Catalysed by riboflavin synthase: M621_11055.
8. Riboflavin <=> FMN. ATP + Riboflavin <=> ADP + FMN (R00549, EC 2.7.1.26). Catalysed by riboflavin kinase / FMN adenylyltransferase: M621_03005.
9. FMN <=> FAD. ATP + FMN <=> Diphosphate + FAD (R00161, EC 2.7.7.2). Catalysed by riboflavin kinase / FMN adenylyltransferase: M621_03005.

Menaquinone biosynthesis, chorismate (+ polyprenyl-PP) => menaquinol (module M00116, complete in this genome)
1. Chorismate <=> Isochorismate (R01717, EC 5.4.4.2). Catalysed by isochorismate synthase: M621_18175; menaquinone-specific isochorismate synthase: M621_17420.
2. Isochorismate <=> 2-Succinyl-5-enolpyruvyl-6-hydroxy-3-cyclohexene-1-carboxylate. Isochorismate + 2-Oxoglutarate <=> 2-Succinyl-5-enolpyruvyl-6-hydroxy-3-cyclohexene-1-carboxylate + CO2 (R08165, EC 2.2.1.9). Catalysed by 2-succinyl-5-enolpyruvyl-6-hydroxy-3-cyclohexene-1-carboxylate synthase: M621_17415.
3. 2-Succinyl-5-enolpyruvyl-6-hydroxy-3-cyclohexene-1-carboxylate <=> (1R,6R)-6-Hydroxy-2-succinylcyclohexa-2,4-diene-1-carboxylate. 2-Succinyl-5-enolpyruvyl-6-hydroxy-3-cyclohexene-1-carboxylate <=> (1R,6R)-6-Hydroxy-2-succinylcyclohexa-2,4-diene-1-carboxylate + Pyruvate (R08166, EC 4.2.99.20). Catalysed by 2-succinyl-6-hydroxy-2,4-cyclohexadiene-1-carboxylate synthase: M621_17410.
4. (1R,6R)-6-Hydroxy-2-succinylcyclohexa-2,4-diene-1-carboxylate <=> 2-Succinylbenzoate. 2-Succinylbenzoate + H2O <=> (1R,6R)-6-Hydroxy-2-succinylcyclohexa-2,4-diene-1-carboxylate (R04031, EC 4.2.1.113). Catalysed by o-succinylbenzoate synthase: M621_17400.
5. 2-Succinylbenzoate <=> 2-Succinylbenzoyl-CoA. ATP + 2-Succinylbenzoate + CoA <=> AMP + Diphosphate + 2-Succinylbenzoyl-CoA (R04030, EC 6.2.1.26). Catalysed by o-succinylbenzoate---CoA ligase: M621_17395.
6. 2-Succinylbenzoyl-CoA <=> 1,4-Dihydroxy-2-naphthoyl-CoA. 2-Succinylbenzoyl-CoA <=> 1,4-Dihydroxy-2-naphthoyl-CoA + H2O (R07263, EC 4.1.3.36). Catalysed by naphthoate synthase: M621_17405.
7. 1,4-Dihydroxy-2-naphthoyl-CoA <=> 1,4-Dihydroxy-2-naphthoate. 1,4-Dihydroxy-2-naphthoyl-CoA + H2O <=> 1,4-Dihydroxy-2-naphthoate + CoA (R07262, EC 3.1.2.28). Catalysed by 1,4-dihydroxy-2-naphthoyl-CoA hydrolase: M621_10970.
8. 1,4-Dihydroxy-2-naphthoate + all-trans-Polyprenyl diphosphate <=> Demethylmenaquinol. all-trans-Polyprenyl diphosphate + 1,4-Dihydroxy-2-naphthoate <=> Demethylmenaquinol + Diphosphate + CO2 (R10757, EC 2.5.1.74). Catalysed by 1,4-dihydroxy-2-naphthoate polyprenyltransferase: M621_24970.
